Pentose and glucuronate interconversions in Eubacterium sp. CAG:251
Subsystem of 1262886.0 (lanl/friendlyNets), a genome-scale metabolic model of Eubacterium sp. CAG:251. It holds 12 reactions and 9 genes.
The model file names no subsystems; reactions are grouped by the subsystem or pathway that their identifiers have in BiGG, VMH, KEGG or MetaCyc, so a group may be only a fragment of its pathway.

- D-Lyxulose + ATP => D-Xylulose5-phosphate + ADP + H+ in the cytosol. ATP:D-xylulose 5-phosphotransferase (EC 2.7.1.17), encoded by CDC33660.1.
- L-ribulose-5-phosphate <=> D-Xylulose5-phosphate in the cytosol. L-ribulose-5-phosphate 4-epimerase (EC 5.1.3.4), encoded by CDC32493.1.
- D-Ribulose + ATP => D-Ribulose5-phosphate + ADP + H+ in the cytosol. ATP:D-ribulose 5-phosphotransferase (EC 2.7.1.16, 2.7.1.47), encoded by CDC32495.1.
- L-Arabinose <=> L-Ribulose in the cytosol. L-Arabinose aldose-ketose-isomerase (EC 5.3.1.4), encoded by CDC32494.1.
- ATP + L-Ribulose => ADP + H+ + L-ribulose-5-phosphate in the cytosol. ATP:L-ribulose 5-phosphotransferase (EC 2.7.1.16), encoded by CDC32495.1.
- UTP + Glucose-1-phosphate => PPi + UDP-glucose in the cytosol. UTP:alpha-D-glucose-1-phosphate uridylyltransferase (EC 2.7.7.9), encoded by CDC32544.1.
- D-Galacturonate <=> D-Tagaturonate in the cytosol. D-Galacturonate aldose-ketose-isomerase (EC 5.3.1.12), encoded by CDC32785.1.
- galacturonate <=> D-Tagaturonate in the cytosol. D-Galacturonate aldose-ketose-isomerase (EC 5.3.1.12), encoded by CDC32785.1.
- D-Altronate => H2O + 2-keto-3-deoxygluconate in the cytosol. D-altronate hydro-lyase (2-dehydro-3-deoxy-D-gluconate-forming) (EC 4.2.1.7), encoded by CDC33425.1.
- D-Mannonate + NAD <=> D-Fructuronate + NADH + H+ in the cytosol. D-Mannonate:NAD+ 5-oxidoreductase (EC 1.1.1.57), encoded by CDC32845.1.
- Glucuronate <=> D-Fructuronate in the cytosol. D-glucuronate aldose-ketose-isomerase (EC 5.3.1.12), encoded by CDC32785.1.
- D-Mannonate => H2O + 2-keto-3-deoxygluconate in the cytosol. D-mannonate hydro-lyase (EC 4.2.1.8), encoded by CDC32844.1.

Genes: CDC33660.1, CDC32493.1, CDC32495.1, CDC32494.1, CDC32544.1, CDC32785.1, CDC33425.1, CDC32845.1, CDC32844.1